Pathway: Pyruvate metabolism - Brucella abortus bv. 2 86/8/59
KEGG pathway babo00620
Organism: Brucella abortus bv. 2 86/8/59 (Prokaryotes > Bacteria > Alphaproteobacteria > Brucella)
Derived from the reference map by orthology, which does not show that the pathway is active here.
Class: Metabolism > Carbohydrate metabolism

[Pyruvate oxidation, pyruvate => acetyl-CoA (module M00307, complete in this genome)]
(1) Pyruvate + Thiamin diphosphate => 2-(alpha-Hydroxyethyl)thiamine diphosphate. Pyruvate + Thiamin diphosphate <=> 2-(alpha-Hydroxyethyl)thiamine diphosphate + CO2 (R00014, EC 1.2.4.1). Catalysed by pyruvate dehydrogenase E1 component subunit alpha: pdhA (DK55_1136); pyruvate dehydrogenase E1 component subunit beta: DK55_1135.
(2) 2-(alpha-Hydroxyethyl)thiamine diphosphate + Enzyme N6-(lipoyl)lysine <=> [Dihydrolipoyllysine-residue acetyltransferase] S-acetyldihydrolipoyllysine + Thiamin diphosphate (R03270, EC 1.2.4.1). Catalysed by pyruvate dehydrogenase E1 component subunit alpha: pdhA; pyruvate dehydrogenase E1 component subunit beta: DK55_1135.
(3) [Dihydrolipoyllysine-residue acetyltransferase] S-acetyldihydrolipoyllysine <=> Acetyl-CoA + Enzyme N6-(dihydrolipoyl)lysine. Acetyl-CoA + Enzyme N6-(dihydrolipoyl)lysine <=> CoA + [Dihydrolipoyllysine-residue acetyltransferase] S-acetyldihydrolipoyllysine (R02569, EC 2.3.1.12). Catalysed by pyruvate dehydrogenase E2 component (dihydrolipoyllysine-residue acetyltransferase): DK55_1134, DK55_3142.
* Alternative to steps 1-3: Pyruvate => Acetyl-CoA. Pyruvate + CoA + NAD+ <=> Acetyl-CoA + CO2 + NADH + H+ (R00209, EC 1.2.1.104). Catalysed by pyruvate dehydrogenase E1 component subunit alpha: pdhA; pyruvate dehydrogenase E1 component subunit beta: DK55_1135; dihydrolipoyl dehydrogenase: lpdA (DK55_1133), lpdA (DK55_1861), lpdA (DK55_2678); pyruvate dehydrogenase E2 component (dihydrolipoyllysine-residue acetyltransferase): DK55_1134, DK55_3142.
(4) Enzyme N6-(dihydrolipoyl)lysine <=> Enzyme N6-(lipoyl)lysine. Enzyme N6-(dihydrolipoyl)lysine + NAD+ <=> Enzyme N6-(lipoyl)lysine + NADH + H+ (R07618, EC 1.8.1.4). Catalysed by dihydrolipoyl dehydrogenase: lpdA.

[CAM (Crassulacean acid metabolism), light (module M00169, complete in this genome)]
(1) (S)-Malate <=> Pyruvate + CO2. (S)-Malate + NADP+ <=> Pyruvate + CO2 + NADPH + H+ (R00216, EC 1.1.1.40). Catalysed by malate dehydrogenase (oxaloacetate-decarboxylating)(NADP+): dme (DK55_1023), DK55_162, DK55_163.
(2) Pyruvate <=> Phosphoenolpyruvate. ATP + Pyruvate + Orthophosphate <=> AMP + Phosphoenolpyruvate + Diphosphate (R00206, EC 2.7.9.1). Catalysed by pyruvate, orthophosphate dikinase: ppdK (DK55_531).

[Further reactions]
* Acetyl phosphate <=> Acetate. ATP + Acetate <=> ADP + Acetyl phosphate (R00315, EC 2.7.2.1). Catalysed by acetate kinase: ackA (DK55_2792).
* Oxaloacetate <=> (S)-Malate. (S)-Malate + NAD+ <=> Oxaloacetate + NADH + H+ (R00342, EC 1.1.1.37). Catalysed by malate dehydrogenase: mdh (DK55_1869).
* Phosphoenolpyruvate => Pyruvate. ATP + Pyruvate <=> ADP + Phosphoenolpyruvate (R00200, EC 2.7.1.40). Catalysed by pyruvate kinase: pyk (DK55_1709).
* Acetate <=> Acetyl adenylate. ATP + Acetate <=> Diphosphate + Acetyl adenylate (R00316, EC 6.2.1.1). Catalysed by acetyl-CoA synthetase: acs (DK55_1760), DK55_2747.
* Acetyl adenylate <=> Acetyl-CoA. Acetyl adenylate + CoA <=> AMP + Acetyl-CoA (R00236, EC 6.2.1.1). Catalysed by acetyl-CoA synthetase: acs, DK55_2747.
* Acetyl-CoA => Acetoacetyl-CoA. 2 Acetyl-CoA <=> CoA + Acetoacetyl-CoA (R00238, EC 2.3.1.9). Catalysed by acetyl-CoA C-acetyltransferase: phbA (DK55_1726), DK55_2430, DK55_2749.
* Acetyl-CoA => (S)-Malate. (S)-Malate + CoA <=> Acetyl-CoA + H2O + Glyoxylate (R00472, EC 2.3.3.9). Catalysed by malate synthase: glcB (DK55_1618).
* Pyruvate => Oxaloacetate. ATP + Pyruvate + HCO3- <=> ADP + Orthophosphate + Oxaloacetate (R00344, EC 6.4.1.1). Catalysed by pyruvate carboxylase: pyc (DK55_1734).
* Acetate <=> Acetyl-CoA. Succinyl-CoA + Acetate <=> Acetyl-CoA + Succinate (R10343, EC 2.8.3.18). Catalysed by succinyl-CoA:acetate CoA-transferase: DK55_1061.
* Acetyl-CoA => Malonyl-CoA. ATP + Acetyl-CoA + HCO3- <=> ADP + Orthophosphate + Malonyl-CoA (R00742, EC 6.4.1.2). Catalysed by acetyl-CoA carboxylase, biotin carboxylase subunit: accC (DK55_915); acetyl-CoA carboxylase carboxyl transferase subunit alpha: accA (DK55_1964); acetyl-CoA carboxylase carboxyl transferase subunit beta: accD (DK55_2038); acetyl-CoA carboxylase biotin carboxyl carrier protein: accB (DK55_916).
* Acetyl-CoA <=> Acetate. Acetyl-CoA + Propanoate <=> Acetate + Propanoyl-CoA (R00928, EC 2.8.3.1). Catalysed by propionate CoA-transferase: DK55_1981.
* Acetyl-CoA => alpha-Isopropylmalate. alpha-Isopropylmalate + CoA <=> Acetyl-CoA + 3-Methyl-2-oxobutanoic acid + H2O (R01213, EC 2.3.3.13). Catalysed by 2-isopropylmalate synthase: leuA (DK55_1538), DK55_698, DK55_700.
* (R)-Lactate => Pyruvate. (R)-Lactate + 2 Ferricytochrome c <=> Pyruvate + 2 Ferrocytochrome c + 2 H+ (R00197, EC 1.1.2.4). Catalysed by D-lactate dehydrogenase (cytochrome): DK55_1395.
* Oxaloacetate <=> Phosphoenolpyruvate. ATP + Oxaloacetate <=> ADP + Phosphoenolpyruvate + CO2 (R00341, EC 4.1.1.49). Catalysed by phosphoenolpyruvate carboxykinase (ATP): pckA (DK55_2024).
* Phosphoenolpyruvate => Pyruvate. Nucleoside triphosphate + Pyruvate <=> NDP + Phosphoenolpyruvate (R02320, EC 2.7.1.40). Catalysed by pyruvate kinase: pyk.
* (S)-Malate <=> Fumarate. (S)-Malate <=> Fumarate + H2O (R01082, EC 4.2.1.2). Catalysed by fumarate hydratase, class I: DK55_964; fumarate hydratase, class II: fumC (DK55_2183).
* (S)-Lactate => Pyruvate. (S)-Lactate + 2 Ferricytochrome c <=> Pyruvate + 2 Ferrocytochrome c + 2 H+ (R00196, EC 1.1.2.3). Catalysed by L-lactate dehydrogenase (cytochrome): DK55_2307.
* Acetaldehyde <=> Acetate. Acetaldehyde + NAD+ + H2O <=> Acetate + NADH + H+ (R00710, EC 1.2.1.3). Catalysed by aldehyde dehydrogenase (NAD+): DK55_216, aldA (DK55_2543), DK55_2920.
* Acetaldehyde <=> Acetate. Acetaldehyde + NADP+ + H2O <=> Acetate + NADPH + H+ (R00711, EC 1.2.1.-). Catalysed by aldehyde dehydrogenase: DK55_215.
* Ethanol <=> Acetaldehyde. Ethanol + NAD+ <=> Acetaldehyde + NADH + H+ (R00754, EC 1.1.1.1). Catalysed by S-(hydroxymethyl)glutathione dehydrogenase / alcohol dehydrogenase: DK55_147; alcohol dehydrogenase, propanol-preferring: DK55_1068, DK55_217.
* (R)-S-Lactoylglutathione => (R)-Lactate. (R)-S-Lactoylglutathione + H2O <=> Glutathione + (R)-Lactate (R01736, EC 3.1.2.6). Catalysed by hydroxyacylglutathione hydrolase: DK55_1493, gloB (DK55_1876).
* (R)-Lactaldehyde <=> Methylglyoxal. (R)-Lactaldehyde + NAD+ <=> Methylglyoxal + NADH + H+ (R02527, EC 1.1.1.79). Catalysed by glyoxylate/hydroxypyruvate reductase: DK55_28.
* (R)-S-Lactoylglutathione <=> Methylglyoxal. (R)-S-Lactoylglutathione <=> Glutathione + Methylglyoxal (R02530, EC 4.4.1.5). Catalysed by lactoylglutathione lyase: gloA (DK55_1263), DK55_75.

[Modules complete in this genome]
* Pyruvate oxidation, pyruvate => acetyl-CoA (M00307)
* CAM (Crassulacean acid metabolism), light (M00169)
